Phosphatidylcholine Biosynthesis PC(22:6(4Z,7Z,10Z,13Z,16Z,19Z)/18:1(9Z)) (SMP0150461, PW152130)

Organism: Bos taurus
Category: Metabolite Pathway / Metabolic
Propagated by homology from SMP0014976

Summary:
Phosphatidylcholines (PC) are a class of phospholipids that incorporate a phosphocholine headgroup into a diacylglycerol backbone. They are the most abundant phospholipid in eukaryotic cell membranes and has both structural and signalling roles. In eukaryotes, there exist two phosphatidylcholine biosynthesis pathways: the Kennedy pathway and the methylation pathway. The Kennedy pathway begins with the direct phosphorylation of free choline into phosphocholine followed by conversion into CDP-choline and subsequently phosphatidylcholine. It is the major synthesis route in animals. The methylation pathway involves the 3 successive methylations of phosphatidylethanolamine to form phosphatidylcholine. The first reaction of the Kennedy pathway involves the cytosol-localized enzyme choline/ethanolamine kinase catalyzing the conversion of choline into phosphocholine. Second, choline-phosphate cytidylyltransferase, localized to the endoplasmic reticulum membrane, catalyzes the conversion of phosphocholine to CDP-choline. Last, choline/ethanolaminephosphotransferase catalyzes phosphatidylcholine biosynthesis from CDP-choline. It requires either magnesium or manganese ions as cofactors. A parallel Kennedy pathway forms phosphatidylethanolamine from ethanolamine - the only difference being a different enzyme, ethanolamine-phosphate cytidylyltransferase, catalyzing the second step. Phosphatidylethanolamine is also synthesized from phosphatidylserine in the mitochondrial membrane by phosphatidylserine decarboxylase. Phosphatidylethanolamine funnels into the methylation pathway in which phosphatidylethanolamine N-methyltransferase (PEMT) then catalyzes three sequential N-methylation steps to convert phosphatidylethanolamine to phosphatidylcholine. PEMT uses S-adenosyl-L-methionine as a methyl donor.

Reactions among these elements:
1. Ethanolamine + Adenosine triphosphate => O-Phosphoethanolamine + Adenosine diphosphate + Hydrogen Ion; enzyme: Choline/ethanolamine kinase
2. Cytidine triphosphate + O-Phosphoethanolamine => Pyrophosphate + CDP-ethanolamine; enzyme: Ethanolamine-phosphate cytidylyltransferase (PCYT2)
3. CDP-ethanolamine + DG(22:6(4Z,7Z,10Z,13Z,16Z,19Z)/18:1(9Z)/0:0) => Cytidine monophosphate + PE(22:6(4Z,7Z,10Z,13Z,16Z,19Z)/18:1(9Z)); enzyme: Choline/ethanolaminephosphotransferase
4. S-Adenosylmethionine + PE(22:6(4Z,7Z,10Z,13Z,16Z,19Z)/18:1(9Z)) => S-Adenosylhomocysteine + PE-NMe(22:6(4Z,7Z,10Z,13Z,16Z,19Z)/18:1(9Z)); enzyme: Phosphatidylethanolamine N-methyltransferase
5. PE-NMe(22:6(4Z,7Z,10Z,13Z,16Z,19Z)/18:1(9Z)) + S-Adenosylmethionine => PE-NMe2(22:6(4Z,7Z,10Z,13Z,16Z,19Z)/18:1(9Z)) + S-Adenosylhomocysteine; enzyme: Phosphatidylethanolamine N-methyltransferase
6. S-Adenosylmethionine + PE-NMe2(22:6(4Z,7Z,10Z,13Z,16Z,19Z)/18:1(9Z)) => S-Adenosylhomocysteine + PC(22:6(4Z,7Z,10Z,13Z,16Z,19Z)/18:1(9Z)); enzyme: Phosphatidylethanolamine N-methyltransferase
7. Choline + Adenosine triphosphate => Phosphorylcholine + Adenosine diphosphate; enzyme: Choline/ethanolamine kinase
8. Phosphorylcholine + Cytidine triphosphate + Hydrogen Ion => CDP-Choline + Pyrophosphate; enzyme: Choline-phosphate cytidylyltransferase (PCYT2)
9. CDP-Choline + DG(22:6(4Z,7Z,10Z,13Z,16Z,19Z)/18:1(9Z)/0:0) => Cytidine monophosphate + Hydrogen Ion + PC(22:6(4Z,7Z,10Z,13Z,16Z,19Z)/18:1(9Z)); enzyme: Choline/ethanolaminephosphotransferase
10. Phosphorylcholine => CDP-Choline; enzyme: Choline-phosphate cytidylyltransferase A (PCYT2)
11. PS(22:6(4Z,7Z,10Z,13Z,16Z,19Z)/18:1(9Z)) => PE(22:6(4Z,7Z,10Z,13Z,16Z,19Z)/18:1(9Z)) + Carbon dioxide; enzyme: Phosphatidylserine decarboxylase

Proteins:
Ethanolamine-phosphate cytidylyltransferase (PCYT2, Q5EA75); Phosphatidylethanolamine N-methyltransferase (PEMT, Q7YRH6); Choline-phosphate cytidylyltransferase; Choline/ethanolamine kinase; Choline/EthanolaminePhosphoTransferase

Genes in the diagram:
CHKA, CHPT1

Metabolites:
Adenosine diphosphate; Adenosine triphosphate; Carbon dioxide; CDP-Choline; CDP-ethanolamine; Choline; Cytidine monophosphate; Cytidine triphosphate; DG(22:6(4Z,7Z,10Z,13Z,16Z,19Z)/18:1(9Z)/0:0); Ethanolamine; Hydrogen Ion; O-Phosphoethanolamine; PC(22:6(4Z,7Z,10Z,13Z,16Z,19Z)/18:1(9Z)); PE(22:6(4Z,7Z,10Z,13Z,16Z,19Z)/18:1(9Z)); PE-NMe(22:6(4Z,7Z,10Z,13Z,16Z,19Z)/18:1(9Z)); PE-NMe2(22:6(4Z,7Z,10Z,13Z,16Z,19Z)/18:1(9Z)); Phosphorylcholine; PS(22:6(4Z,7Z,10Z,13Z,16Z,19Z)/18:1(9Z)); Pyrophosphate; S-Adenosylhomocysteine; S-Adenosylmethionine

References:
PMID 16305752, PMID 19393038, PMID 6859873